Gut microbiome atlas model msp_1325: genome-scale metabolic model of Megasphaera micronuciformis (metagenomic species pangenome msp_1325)
An automatically built model of a metagenomic species pangenome from the Human Gut Microbiome Atlas. It has no gene rules.

The model has 1453 reactions, 1432 metabolites and 0 genes. Metabolites by compartment: cytosol 1290, boundary 141, extracellularC 1.
The model file names no subsystems; reactions are grouped by the subsystem or pathway that their identifiers have in BiGG, VMH, KEGG or MetaCyc, so a group may be only a fragment of its pathway.

Subsystems (reactions, genes):
- Reactions with no subsystem: 389, 0
- Transport: 152, 0
- Exchange and demand reactions: 132, 0
- Purine metabolism: 60, 0
- Pyrimidine metabolism: 46, 0
- Porphyrin and chlorophyll metabolism: 42, 0
- Fatty acid biosynthesis: 34, 0
- Cysteine and methionine metabolism: 29, 0
- Galactose metabolism: 19, 0
- Arginine and proline metabolism: 18, 0
- Phenylalanine, tyrosine and tryptophan biosynthesis: 18, 0
- Glycolysis / Gluconeogenesis: 17, 0
- Terpenoid backbone biosynthesis: 17, 0
- Aminoacyl-tRNA biosynthesis: 17, 0
- Alanine, aspartate and glutamate metabolism: 16, 0
- Glycine, serine and threonine metabolism: 16, 0
- One carbon pool by folate: 16, 0
- Lipopolysaccharide biosynthesis: 16, 0
- Nicotinate and nicotinamide metabolism: 15, 0
- Folate biosynthesis: 15, 0
- Amino sugar and nucleotide sugar metabolism: 14, 0
- Lysine biosynthesis: 13, 0
- Pantothenate and CoA biosynthesis: 12, 0
- Pentose phosphate pathway: 12, 0
- Pyruvate metabolism: 11, 0
- Valine, leucine and isoleucine biosynthesis: 11, 0
- Riboflavin metabolism: 10, 0
- Fatty Acid Degradation: 10, 0
- Drug metabolism - other enzymes: 10, 0
- Citrate cycle (TCA cycle): 9, 0
- Thiamine metabolism: 9, 0
- Ubiquinone and other terpenoid-quinone biosynthesis: 9, 0
- Glycerolipid metabolism: 9, 0
- Butanoate metabolism: 9, 0
- Starch and sucrose metabolism: 8, 0
- Glycerophospholipid metabolism: 8, 0
- Fructose and mannose metabolism: 8, 0
- Peptidoglycan biosynthesis: 8, 0
- Glyoxylate and dicarboxylate metabolism: 7, 0
- Nitrogen metabolism: 6, 0
- Vitamin B6 metabolism: 6, 0
- Taurine and hypotaurine metabolism: 6, 0
- Glutathione metabolism: 6, 0
- Propanoate metabolism: 6, 0
- Histidine metabolism: 6, 0
- Methane metabolism: 5, 0
- Pentose and glucuronate interconversions: 5, 0
- Phenylalanine metabolism: 5, 0
- Valine, leucine and isoleucine degradation: 5, 0
- Selenocompound metabolism: 5, 0
- Chloroalkane and chloroalkene degradation: 5, 0
- Streptomycin biosynthesis: 4, 0
- beta-Alanine metabolism: 4, 0
- Sulfur metabolism: 4, 0
- Tryptophan metabolism: 4, 0
- Sphingolipid metabolism: 4, 0
- Primary bile acid biosynthesis: 4, 0
- Steroid hormone biosynthesis: 4, 0
- D-Glutamine and D-glutamate metabolism: 3, 0
- Phenylpropanoid biosynthesis: 3, 0
- Ascorbate and aldarate metabolism: 3, 0
- Biosynthesis of vancomycin group antibiotics: 3, 0
- Arachidonic acid metabolism: 3, 0
- alpha-Linolenic acid metabolism: 3, 0
- Nitrotoluene degradation: 3, 0
- D-Alanine metabolism: 2, 0
- Synthesis and degradation of ketone bodies: 2, 0
- Lysine degradation: 2, 0
- Carbon fixation in photosynthetic organisms: 2, 0
- Biotin metabolism: 2, 0
- Tyrosine metabolism: 2, 0
- Inositol phosphate metabolism: 2, 0
- Aminobenzoate degradation: 2, 0
- Benzoate degradation: 2, 0
- Cyanoamino acid metabolism: 2, 0
- Butirosin and neomycin biosynthesis: 2, 0
- arsenate detoxification III (mycothiol): 2, 0
- tetrahydropteridine recycling: 2, 0
- (aminomethyl)phosphonate degradation: 1, 0
- pyruvate fermentation to acetate and lactate I: 1, 0
- superoxide radicals degradation: 1, 0
- superpathway of chorismate metabolism: 1, 0
- S-methyl-5-thio-alpha-D-ribose 1-phosphate degradation II: 1, 0
- Fatty acid elongation: 1, 0
- superpathway of (Kdo)2-lipid A biosynthesis: 1, 0
- succinoglycan biosynthesis: 1, 0
- sedoheptulose bisphosphate bypass: 1, 0
- L-lysine biosynthesis I: 1, 0
- C5-Branched dibasic acid metabolism: 1, 0
- superpathway of seleno-compound metabolism: 1, 0
- arachidonate metabolites biosynthesis: 1, 0
- 4-hydroxymandelate degradation: 1, 0
- D-Arginine and D-ornithine metabolism: 1, 0
- lactose degradation II: 1, 0
- Styrene degradation: 1, 0
- poly(ribitol phosphate) wall teichoic acid biosynthesis I (B. subtilis): 1, 0
- acetyl-CoA fermentation to butanoate II: 1, 0
- Limonene and pinene degradation: 1, 0
- Biosynthesis of ansamycins: 1, 0
- Metabolism of xenobiotics by cytochrome P450: 1, 0
- oxalate degradation II: 1, 0
- long-chain fatty acid activation: 1, 0
- N-Glycan biosynthesis: 1, 0
- Ether lipid metabolism: 1, 0
- Glycosphingolipid biosynthesis - ganglio series: 1, 0
- Penicillin and cephalosporin biosynthesis: 1, 0
- UREA CYCLE: 1, 0
- vancomycin resistance I: 1, 0
- Biosynthesis of unsaturated fatty acids: 1, 0
- Geraniol degradation: 1, 0
- enterobacterial common antigen biosynthesis: 1, 0
- superpathway of cytosolic glycolysis (plants), pyruvate dehydrogenase and TCA cycle: 1, 0
- superpathway of fatty acid biosynthesis II (plant): 1, 0
- superpathway of branched chain amino acid biosynthesis: 1, 0
- superpathway of phospholipid biosynthesis I (bacteria): 1, 0
- sulfide oxidation III (persulfide dioxygenase): 1, 0
- ketogluconate metabolism: 1, 0
- ATP biosynthesis: 1, 0
- L-leucine degradation I: 1, 0

Biomass reaction Biomass_Bacteria: 54.613 H2O + 59.98 ATP + 0.001787 NAD + 4.5e-05 NADH + 0.000335 NADPH + 0.000112 NADP + 0.000168 CoA + 0.01128 NH3 + 0.000223 FAD + 0.000223 Pyridoxal phosphate + 0.000223 S-Adenosyl-L-methionine + 0.000279 Acetyl-CoA + 0.2557 L-Glutamate + 0.000223 Heme + 0.003008 Mn2+ + 0.5953 Glycine + 0.003008 Zn2+ + 0.4991 L-Alanine + 0.2091 GTP + 0.3334 L-Lysine + 0.2342 L-Aspartate + 0.000223 GSH + 0.00376 Sulfate + 0.2874 L-Arginine + 0.1298 CTP + 0.2557 L-Glutamine + 0.2097 L-Serine + 0.000223 TPP + 0.003008 Cu2+ + 0.1493 L-Methionine + 0.1401 UTP + 0.004512 Ca2+ + 0.05523 L-Tryptophan + 0.18 L-Phenylalanine + 0.134 L-Tyrosine + 3.1e-05 Malonyl-CoA + 9.8e-05 Succinyl-CoA + 0.08899 L-Cysteine + 0.000223 Tetrahydrofolate + 0.004512 Cl- + 0.4378 L-Leucine + 0.02481 dATP + 0.03327 Putrescine + 0.0921 L-Histidine + 0.000223 5-10-Methylenetetrahydrofolate + 0.2148 L-Proline + 0.2342 L-Asparagine + 0.003008 Co2+ + 0.4119 L-Valine + 0.2465 L-Threonine + 0.000223 10-Formyltetrahydrofolate + 0.000223 Chorismate + 0.000223 Riboflavin + 0.02561 dGTP + 0.007519 Mg + 0.006744 Spermidine + 0.2823 L-Isoleucine + 0.000223 5-Methyltetrahydrofolate + 0.02561 dCTP + 0.02481 TTP + 0.000223 Siroheme + 5.5e-05 Bactoprenyl diphosphate + 0.006767 Fe2+ + 0.006767 fe3 + 0.001345 two linked disacharide tripeptide murein units (uncrosslinked, middle of chain) + 0.000605 two disacharide linked murein units, tripeptide crosslinked tetrapeptide (A2pm->D-ala) (middle of chain) + 0.005381 two linked disacharide tetrapeptide murein units (uncrosslinked, middle of chain) + 0.005448 two disacharide linked murein units, tetrapeptide corsslinked tetrapeptide (A2pm->D-ala) (middle of chain) + 0.000673 three disacharide linked murein units (tetrapeptide crosslinked tetrapeptide (A2pm->D-ala) & tetrapeptide corsslinked tetrapeptide (A2pm->D-ala)) (middle of chain) => 59.81 ADP + 58.8062 Phosphate + 0.7498 PPi + 59.81 H+ + Biomass